# Nitrogen cycle - Aeromonas sp. ASNIH3
KEGG pathway aea01310
Organism: Aeromonas sp. ASNIH3 (Prokaryotes > Bacteria > other Gammaproteobacteria > Aeromonas)
The steps and any description are KEGG's general ones. This genome's genes are matched to them by orthology.
Class: Pathway map

Dissimilatory nitrate reduction, nitrate => ammonia (module M00530, complete in this genome):
1. Nitrate => Nitrite. Nitrite + Acceptor + H2O <=> Nitrate + Reduced acceptor (R00798, EC 1.7.99.-). Catalysed by assimilatory nitrate reductase catalytic subunit: C2U39_04890; nitrate reductase (cytochrome): C2U39_07465; nitrate reductase (cytochrome), electron transfer subunit: C2U39_07480. Alternatively: 2 Ferrocytochrome + Nitrate <=> 2 Ferricytochrome + Nitrite + H2O (R03071, EC 1.9.6.1). Catalysed by nitrate reductase (cytochrome): C2U39_07465.
2. Nitrite => Ammonia. Ammonia + 3 NAD+ + 2 H2O <=> Nitrite + 3 NADH + 3 H+ (R00787, EC 1.7.1.15). Catalysed by nitrite reductase (NADH) large subunit: C2U39_04920, C2U39_20675; nitrite reductase (NADH) small subunit: nirD (C2U39_04925), nirD (C2U39_20680). Alternatively: Ammonia + 2 H2O + 6 Ferricytochrome c <=> Nitrite + 6 Ferrocytochrome c + 6 H+ (R05712, EC 1.7.2.2). Catalysed by nitrite reductase (cytochrome c-552): nrfA (C2U39_12155).

Modules complete in this genome:
- Dissimilatory nitrate reduction, nitrate => ammonia (M00530)
